PlantCoreMetabolism v1.3.0 (NAMlab/PlantEd): valinedegradationII
Organism: an organism or community that the file does not name
3 reactions.

1. BRANCHED-CHAINAMINOTRANSFERVAL-RXN:Branched-chain amino acid aminotransferase, EC 2.6.1.42
   VAL + 2-KETOGLUTARATE <-> 2-KETO-ISOVALERATE + GLT  (plastid)

2. BRANCHED-CHAINAMINOTRANSFERVAL-RXN:Branched-chain amino acid aminotransferase, EC 2.6.1.42
   VAL + 2-KETOGLUTARATE <-> 2-KETO-ISOVALERATE + GLT  (plastid)

3. BRANCHED-CHAINAMINOTRANSFERVAL-RXN:Branched-chain amino acid aminotransferase, EC 2.6.1.42
   VAL + 2-KETOGLUTARATE <-> 2-KETO-ISOVALERATE + GLT  (plastid)